# Cardiolipin Biosynthesis CL(20:3(11Z,14Z,17Z)/20:5(5Z,8Z,11Z,14Z,17Z)/20:5(5Z,8Z,11Z,14Z,17Z)/20:5(5Z,8Z,11Z,14Z,17Z)) (SMP0251842)

Organism: Homo sapiens
Category: Metabolite Pathway / Metabolic

## Summary
Cardiolipin (CL) is an important component of the inner mitochondrial membrane where it constitutes about 20% of the total lipid composition. It is essential for the optimal function of numerous enzymes that are involved in mitochondrial energy metabolism (Wikipedia). Cardiolipin biosynthesis occurs mainly in the mitochondria, but there also exists an alternative synthesis route for CDP-diacylglycerol that takes place in the endoplasmic reticulum. This second route may supplement this pathway. All membrane-localized enzymes are coloured dark green in the image. First, dihydroxyacetone phosphate (or glycerone phosphate) from glycolysis is used by the cytosolic enzyme glycerol-3-phosphate dehydrogenase [NAD(+)] to synthesize sn-glycerol 3-phosphate. Second, the mitochondrial outer membrane enzyme glycerol-3-phosphate acyltransferase esterifies an acyl-group to the sn-1 position of sn-glycerol 3-phosphate to form 1-acyl-sn-glycerol 3-phosphate (lysophosphatidic acid or LPA). Third, the enzyme 1-acyl-sn-glycerol-3-phosphate acyltransferase converts LPA into phosphatidic acid (PA or 1,2-diacyl-sn-glycerol 3-phosphate) by esterifying an acyl-group to the sn-2 position of the glycerol backbone. PA is then transferred to the inner mitochondrial membrane to continue cardiolipin synthesis. Fourth, magnesium-dependent phosphatidate cytidylyltransferase catalyzes the conversion of PA into CDP-diacylglycerol. Fifth, CDP-diacylglycerol--glycerol-3-phosphate 3-phosphatidyltransferase synthesizes phosphatidylglycerophosphate (PGP). Sixth, phosphatidylglycerophosphatase and protein-tyrosine phosphatase dephosphorylates PGP to form phosphatidylglycerol (PG). Last, cardiolipin synthase catalyzes the synthesis of cardiolipin by transferring a phosphatidyl group from a second CDP-diacylglycerol to PG. It requires a divalent metal cation cofactor.

## Proteins
Glycerol-3-phosphate dehydrogenase [NAD(+)], cytoplasmic (GPD1, P21695); 1-Acyl-sn-glycerol-3-phosphate acyltransferase epsilon (AGPAT5, Q9NUQ2); Phosphatidate cytidylyltransferase 2 (CDS2, O95674); CDP-diacylglycerol--glycerol-3-phosphate 3-phosphatidyltransferase, mitochondrial (PGS1, Q32NB8); Phosphatidylglycerophosphatase and protein-tyrosine phosphatase 1 (PTPMT1, Q8WUK0); Cardiolipin synthase (CRLS1, Q9UJA2); Glycerol-3-phosphate acyltransferase

## Genes in the diagram
GPAM

## Metabolites
CDP-DG(20:5(5Z,8Z,11Z,14Z,17Z)/20:5(5Z,8Z,11Z,14Z,17Z)); Coenzyme A; Cytidine monophosphate; Cytidine triphosphate; Dihydroxyacetone phosphate; Eicosapentaenoyl-CoA; Eicosatrienoyl-CoA; Glycerol 3-phosphate; Hydrogen Ion; NAD; NADH; PG(16:0/16:0); Phosphate; Pyrophosphate; Water

## Reactions among these elements
1. Dihydroxyacetone phosphate + NADH => Glycerol 3-phosphate + NAD; catalysed by Glycerol-3-phosphate dehydrogenase [NAD(+)], cytoplasmic (GPD1)

## References
PMID 16678169, PMID 21173190, PMID 22409430, PMID 16460752, PMID 24549054, PMID 7772607, PMID 14702039, PMID 17974005